One subsystem of Path2Models BMID000000142645, a genome-scale metabolic model of Xanthomonas campestris pv. raphani 756C: 2 reactions and 3 genes.
The model assigns no subsystems; reactions are grouped by the KEGG pathway of their KEGG reaction, so a group may be only a fragment of its pathway. Arrows are two-way because the pipeline did not curate directions.

reaction | equation | compartment | EC | gene rule | PMID
Phosphonoacetate phosphonohydrolase | H2O + hydrogen phosphonatoacetate(2-) <-> H(+) + acetate + phosphate | intracellular | 3.11.1.2 | XCR_1574 | -
acetyl-CoA:demethylphosphinothricin N-acetyltransferase | H(+) + CoA + N-acetyl demethylphosphinothricin <-> acetyl-CoA(4-) + demethyl-phosphinothricin | intracellular | 2.3.1.- | XCR_0567 or XCR_2468 | -

Subsystem: Phosphonate and phosphinate metabolism